One subsystem of AGORA2 Bacillus cereus BAG2O 3, a genome-scale metabolic model of Bacillus cereus BAG2O 3, version 2.01: 3 reactions and 3 genes.

1. NADH:hydroxylamine oxidoreductase
   H2O + NAD+ + Ammonium <-> 2 H+ + Hydroxylamine + NADH  (cytosol)
   Genes: WP_033660177.1 or ICS_RS10965

2. nitric oxide dioxygenase, EC 1.14.12.17
   NADH + 2 Nitric oxide + 2 O2 -> H+ + NAD+ + 2 Nitrate  (cytosol)
   Genes: 1053178.3.4209_87.peg

3. nitric oxide dioxygenase, EC 1.14.12.17
   NADPH + 2 Nitric oxide + 2 O2 -> H+ + NADP+ + 2 Nitrate  (cytosol)
   Genes: 1053178.3.4209_87.peg

Genes: WP_033660177.1, ICS_RS10965, 1053178.3.4209_87.peg

Subsystem: Nitrogen metabolism